Cardiolipin Biosynthesis CL(i-12:0/i-12:0/18:0/22:0) (SMP0375934)

Organism: Homo sapiens
Category: Metabolite Pathway / Metabolic

Description:
Cardiolipin (CL) is an important component of the inner mitochondrial membrane where it constitutes about 20% of the total lipid composition. It is essential for the optimal function of numerous enzymes that are involved in mitochondrial energy metabolism (Wikipedia). Cardiolipin biosynthesis occurs mainly in the mitochondria, but there also exists an alternative synthesis route for CDP-diacylglycerol that takes place in the endoplasmic reticulum. This second route may supplement this pathway. All membrane-localized enzymes are coloured dark green in the image. First, dihydroxyacetone phosphate (or glycerone phosphate) from glycolysis is used by the cytosolic enzyme glycerol-3-phosphate dehydrogenase [NAD(+)] to synthesize sn-glycerol 3-phosphate. Second, the mitochondrial outer membrane enzyme glycerol-3-phosphate acyltransferase esterifies an acyl-group to the sn-1 position of sn-glycerol 3-phosphate to form 1-acyl-sn-glycerol 3-phosphate (lysophosphatidic acid or LPA). Third, the enzyme 1-acyl-sn-glycerol-3-phosphate acyltransferase converts LPA into phosphatidic acid (PA or 1,2-diacyl-sn-glycerol 3-phosphate) by esterifying an acyl-group to the sn-2 position of the glycerol backbone. PA is then transferred to the inner mitochondrial membrane to continue cardiolipin synthesis. Fourth, magnesium-dependent phosphatidate cytidylyltransferase catalyzes the conversion of PA into CDP-diacylglycerol. Fifth, CDP-diacylglycerol--glycerol-3-phosphate 3-phosphatidyltransferase synthesizes phosphatidylglycerophosphate (PGP). Sixth, phosphatidylglycerophosphatase and protein-tyrosine phosphatase dephosphorylates PGP to form phosphatidylglycerol (PG). Last, cardiolipin synthase catalyzes the synthesis of cardiolipin by transferring a phosphatidyl group from a second CDP-diacylglycerol to PG. It requires a divalent metal cation cofactor.

Reactions among these elements:
1. Dihydroxyacetone phosphate + NADH => Glycerol 3-phosphate + NAD; catalysed by Glycerol-3-phosphate dehydrogenase [NAD(+)], cytoplasmic (GPD1)
2. Isododecanoyl-CoA + Glycerol 3-phosphate => Coenzyme A + LysoPA(i-12:0/0:0); catalysed by Glycerol-3-phosphate acyltransferase (GPAM)
3. LysoPA(i-12:0/0:0) + Isododecanoyl-CoA => PA(i-12:0/i-12:0) + Coenzyme A; catalysed by 1-Acyl-sn-glycerol-3-phosphate acyltransferase epsilon (AGPAT5)
4. Cytidine triphosphate + PA(i-12:0/i-12:0) => Pyrophosphate + CDP-DG(i-12:0/i-12:0); catalysed by Phosphatidate cytidylyltransferase 2 (CDS2)
5. CDP-DG(i-12:0/i-12:0) + Glycerol 3-phosphate => PGP(i-12:0/i-12:0) + Cytidine monophosphate; catalysed by CDP-diacylglycerol--glycerol-3-phosphate 3-phosphatidyltransferase, mitochondrial (PGS1)

Proteins:
Glycerol-3-phosphate dehydrogenase [NAD(+)], cytoplasmic (GPD1, P21695); 1-Acyl-sn-glycerol-3-phosphate acyltransferase epsilon (AGPAT5, Q9NUQ2); Phosphatidate cytidylyltransferase 2 (CDS2, O95674); CDP-diacylglycerol--glycerol-3-phosphate 3-phosphatidyltransferase, mitochondrial (PGS1, Q32NB8); Phosphatidylglycerophosphatase and protein-tyrosine phosphatase 1 (PTPMT1, Q8WUK0); Cardiolipin synthase (CRLS1, Q9UJA2); Glycerol-3-phosphate acyltransferase

Genes in the diagram:
GPAM

Metabolites:
CDP-DG(18:0/22:0); CDP-DG(i-12:0/i-12:0); Coenzyme A; Cytidine monophosphate; Cytidine triphosphate; Dihydroxyacetone phosphate; Glycerol 3-phosphate; Hydrogen Ion; Isododecanoyl-CoA; LysoPA(i-12:0/0:0); NAD; NADH; PA(i-12:0/i-12:0); PG(16:0/16:0); PGP(i-12:0/i-12:0); Phosphate; Pyrophosphate; Water

References:
PMID 16678169, PMID 21173190, PMID 22409430, PMID 18238778, PMID 16460752, PMID 24549054, PMID 7772607, PMID 14702039, PMID 17974005